phaeogem Ectocarpus sp2 MALE: fatty acid beta-oxidation II (peroxisome)
Organism: Ectocarpus
5 reactions and 20 genes.

reaction | equation | compartment | EC | gene rule | PMID
ACYLCOASYN-RXN: 2,3,4-saturated fatty acyl-CoA synthetase | a 2,3,4-saturated fatty acid + CoA + ATP -> a 2,3,4-saturated fatty acyl CoA + diphosphate + AMP | cytosol | - | (Ecto_sp2_M_contig6109_12913_1) or (Ecto_sp2_M_contig15954_3841_1) or (Ecto_sp2_M_contig22805_6372_1) | -
RXN-11026: acyl-CoA oxidase | a 2,3,4-saturated fatty acyl CoA + dioxygen -> a (2E)-2-enoyl-CoA + hydrogen peroxide | cytosol | - | (Ecto_sp2_M_contig2928_7946_1) or (Ecto_sp2_M_contig2825_7717_1) or (Ecto_sp2_M_contig14740_3226_1) | -
ENOYL-COA-HYDRAT-RXN: (3S)-3-hydroxyacyl-CoA hydro-lyase | H2O + a (2E)-2-enoyl-CoA -> a 2,3,4-saturated (3S)-3-hydroxyacyl-CoA | cytosol | - | (Ecto_sp2_M_contig274_7527_1) or (Ecto_sp2_M_contig5146_11601_1) or (Ecto_sp2_M_contig5483_12079_1) or (Ecto_sp2_M_contig3453_8967_1) or (Ecto_sp2_M_contig1538_3548_1) or (Ecto_sp2_M_contig3177_8477_1) or (Ecto_sp2_M_contig1483_3280_1) | -
OHACYL-COA-DEHYDROG-RXN: (S)-3-hydroxyacyl-CoA:NAD+ oxidoreductase | a 2,3,4-saturated (3S)-3-hydroxyacyl-CoA + NAD+ -> a 2,3,4-saturated 3-oxoacyl-CoA + NADH + H+ | cytosol | - | (Ecto_sp2_M_contig1538_3548_1) or (Ecto_sp2_M_contig2694_7441_1) or (Ecto_sp2_M_contig274_7527_1) or (Ecto_sp2_M_contig2688_7429_1) or (Ecto_sp2_M_contig5146_11601_1) or (Ecto_sp2_M_contig1996_5442_1) or (Ecto_sp2_M_contig1483_3280_1) or (Ecto_sp2_M_contig2087_5766_1) | -
KETOACYLCOATHIOL-RXN: 2-methylacetoacetyl-CoA thiolase [misleading] | a 2,3,4-saturated 3-oxoacyl-CoA + CoA -> a 2,3,4-saturated fatty acyl CoA + acetyl-CoA | cytosol | - | (Ecto_sp2_M_contig1538_3548_1) or (Ecto_sp2_M_contig274_7527_1) or (Ecto_sp2_M_contig2928_7946_1) or (Ecto_sp2_M_contig2741_7534_1) or (Ecto_sp2_M_contig704_14045_1) or (Ecto_sp2_M_contig9513_16424_1) or (Ecto_sp2_M_contig2087_5766_1) | -